# Metabolic pathways - Vibrio metoecus (part 8 of 8)
KEGG pathway vmt01100
Organism: Vibrio metoecus (Prokaryotes > Bacteria > other Gammaproteobacteria > Vibrio)
Projected from a reference pathway through KEGG orthologs, so not all of it need apply to this organism.

[Further reactions]
Phosphatidylglycerophosphate <=> Phosphatidylglycerol. Phosphatidylglycerophosphate + H2O <=> Phosphatidylglycerol + Orthophosphate (R02029, EC 3.1.3.27). Catalysed by phosphatidylglycerophosphatase A: pgpA (QYQ96_03070); phosphatidylglycerophosphatase B: QYQ96_17910.
Cardiolipin <=> Phosphatidylglycerol. 2 Phosphatidylglycerol <=> Cardiolipin + Glycerol (R07390, EC 2.7.8.-). Catalysed by cardiolipin synthase A/B: cls (QYQ96_05860).
D-Glucose 6-phosphate <=> D-Fructose 6-phosphate (R00771, EC 5.3.1.9). Catalysed by glucose-6-phosphate isomerase: pgi.
Lactosylceramide <=> Glucosylceramide. Lactosylceramide + H2O <=> Glucosylceramide + D-Galactose (R03355, EC 3.2.1.23). Catalysed by beta-galactosidase: QYQ96_02755.
Lactosylceramide sulfate <=> Gangliotriaosylceramide-II3 sulfate. Gangliotriaosylceramide-II3 sulfate + H2O <=> Lactosylceramide sulfate + N-Acetyl-D-galactosamine (R12963, EC 3.2.1.52). Catalysed by hexosaminidase: QYQ96_03285, QYQ96_10800.
Glutathione <=> Cys-Gly. Glutathione + H2O <=> Cys-Gly + L-Glutamate (R00494, EC 3.4.19.13). Catalysed by gamma-glutamyltranspeptidase / glutathione hydrolase: ggt (QYQ96_12860).
Cys-Gly <=> Glycine + L-Cysteine. Cys-Gly + H2O <=> L-Cysteine + Glycine (R00899, EC 3.4.11.1, 3.4.11.2, 3.4.11.23, 3.4.13.-). Catalysed by leucyl aminopeptidase: pepA (QYQ96_01955); aminopeptidase N: pepN (QYQ96_06690); dipeptidase D: QYQ96_02995; PepB aminopeptidase: pepB (QYQ96_10115).
Glutathione <=> (5-L-Glutamyl)-L-amino acid. Glutathione + L-Amino acid <=> Cys-Gly + (5-L-Glutamyl)-L-amino acid (R01262, EC 2.3.2.2). Catalysed by gamma-glutamyltranspeptidase / glutathione hydrolase: ggt.
Glutathione <=> R-S-Glutathione. RX + Glutathione <=> Halide + R-S-Glutathione (R03522, EC 2.5.1.18). Catalysed by glutathione S-transferase: QYQ96_14320, QYQ96_15435.
R-S-Glutathione <=> R-S-Cysteinylglycine. R-S-Glutathione + H2O <=> R-S-Cysteinylglycine + L-Glutamate (R03916, EC 2.3.2.2). Catalysed by gamma-glutamyltranspeptidase / glutathione hydrolase: ggt.
R-S-Cysteinylglycine <=> S-Substituted L-cysteine. R-S-Cysteinylglycine + H2O <=> S-Substituted L-cysteine + Glycine (R04951, EC 3.4.11.1, 3.4.11.2, 3.4.11.23, 3.4.13.-). Catalysed by leucyl aminopeptidase: pepA; aminopeptidase N: pepN; dipeptidase D: QYQ96_02995; PepB aminopeptidase: pepB.
Glutathione disulfide <=> Glutathione. 2 Glutathione + NADP+ <=> Glutathione disulfide + NADPH + H+ (R00115, EC 1.8.1.7). Catalysed by glutathione reductase (NADPH): gorA (QYQ96_12890).
Glutathione disulfide <=> Glutathione. 2 Glutathione + ROOH <=> Glutathione disulfide + H2O + ROH (R12578, EC 1.11.1.27). Catalysed by glutathione-dependent peroxiredoxin: QYQ96_01280; glutaredoxin/glutathione-dependent peroxiredoxin: QYQ96_07165.
Pyridoxal <=> Pyridoxal phosphate. Pyridoxal phosphate + H2O <=> Pyridoxal + Orthophosphate (R00173, EC 3.1.3.74). Catalysed by pyridoxal phosphatase: QYQ96_19045; sugar-phosphatase / pyridoxal phosphatase: QYQ96_00580.
4-Hydroxy-2-oxoglutarate <=> Glyoxylate. 4-Hydroxy-2-oxoglutarate <=> Pyruvate + Glyoxylate (R00470, EC 4.1.3.42). Catalysed by 2-dehydro-3-deoxyphosphogluconate aldolase / (4S)-4-hydroxy-2-oxoglutarate aldolase: QYQ96_12465, QYQ96_16415, QYQ96_18220.
L-Asparagine <=> L-Aspartate. L-Asparagine + H2O <=> L-Aspartate + Ammonia (R00485, EC 3.5.1.1). Catalysed by L-asparaginase: ansA (QYQ96_04475); L-asparaginase / beta-aspartyl-peptidase: QYQ96_01450.
L-Asparagine <=> L-Aspartate. ATP + L-Aspartate + L-Glutamine + H2O <=> AMP + Diphosphate + L-Asparagine + L-Glutamate (R00578, EC 6.3.5.4). Catalysed by asparagine synthase (glutamine-hydrolysing): asnB (QYQ96_09055).
ITP <=> IDP. ITP + H2O <=> IDP + Orthophosphate (R00719, EC 3.6.1.73). Catalysed by inosine/xanthosine triphosphatase: yjjX (QYQ96_10375).
ITP <=> IMP. ITP + H2O <=> IMP + Diphosphate (R00720, EC 3.6.1.66). Catalysed by XTP/dITP diphosphohydrolase: QYQ96_11460; nucleoside triphosphate diphosphatase: mazG.
ITP <=> IDP. ATP + IDP <=> ADP + ITP (R00722, EC 2.7.4.6). Catalysed by nucleoside-diphosphate kinase: ndk.
Ethanol <=> Acetaldehyde. Ethanol + NAD+ <=> Acetaldehyde + NADH + H+ (R00754, EC 1.1.1.1). Catalysed by acetaldehyde dehydrogenase / alcohol dehydrogenase: adhE.
D-Ribose <=> D-Ribose 5-phosphate. ATP + D-Ribose <=> ADP + D-Ribose 5-phosphate (R01051, EC 2.7.1.15). Catalysed by ribokinase: rbsK (QYQ96_18610).
ADP-ribose <=> D-Ribose 5-phosphate. ADP-ribose + H2O <=> AMP + D-Ribose 5-phosphate (R01054, EC 3.6.1.13, 3.6.1.-). Catalysed by ADP-ribose diphosphatase: nudF (QYQ96_02305), QYQ96_13555; ADP compounds hydrolase: nudE (QYQ96_00895).
Butanal <=> Butanoyl-CoA. Butanal + CoA + NAD+ <=> Butanoyl-CoA + NADH + H+ (R01172, EC 1.2.1.10). Catalysed by acetaldehyde dehydrogenase / alcohol dehydrogenase: adhE.
O-Acetyl-L-homoserine <=> L-Homocysteine. O-Acetyl-L-homoserine + Hydrogen sulfide <=> L-Homocysteine + Acetate (R01287, EC 2.5.1.49). Catalysed by O-acetylhomoserine (thiol)-lyase: QYQ96_16970.
Cob(I)alamin <=> Cobamide coenzyme. ATP + Cob(I)alamin <=> Triphosphate + Cobamide coenzyme (R01492, EC 2.5.1.17). Catalysed by cob(I)alamin adenosyltransferase: cobO.
Deoxycytidine <=> dCMP. dCMP + H2O <=> Deoxycytidine + Orthophosphate (R01664, EC 3.1.3.5, 3.1.3.89, 3.1.3.-). Catalysed by 5'-nucleotidase: QYQ96_14515; 5'/3'-nucleotidase: surE; 5'-deoxynucleotidase: yfbR; pyrimidine 5'-nucleotidase: yjjG; 5'-nucleotidase / UDP-sugar diphosphatase: ushA.
Pyridoxal <=> Pyridoxamine. Pyridoxamine + H2O + Oxygen <=> Pyridoxal + Ammonia + Hydrogen peroxide (R01710, EC 1.4.3.5). Catalysed by pyridoxamine 5'-phosphate oxidase: pdxH.
Pyridoxal <=> Pyridoxine. Pyridoxine + Oxygen <=> Pyridoxal + Hydrogen peroxide (R01711, EC 1.4.3.5). Catalysed by pyridoxamine 5'-phosphate oxidase: pdxH.
(R)-S-Lactoylglutathione <=> (R)-Lactate. (R)-S-Lactoylglutathione + H2O <=> Glutathione + (R)-Lactate (R01736, EC 3.1.2.6). Catalysed by hydroxyacylglutathione hydrolase: gloB (QYQ96_03200), QYQ96_07540.
O-Acetyl-L-homoserine <=> L-Homoserine. Acetyl-CoA + L-Homoserine <=> CoA + O-Acetyl-L-homoserine (R01776, EC 2.3.1.31). Catalysed by homoserine O-succinyltransferase/O-acetyltransferase: metA.
D-Glucosamine <=> D-Glucosamine 6-phosphate. ATP + D-Glucosamine <=> ADP + D-Glucosamine 6-phosphate (R01961, EC 2.7.1.8). Catalysed by glucosamine kinase: QYQ96_10795.
O-Acetyl-L-homoserine <=> L-Homocysteine. O-Acetyl-L-homoserine + Thiosulfate + Thioredoxin + H+ <=> L-Homocysteine + Sulfite + Thioredoxin disulfide + Acetate (R02026). Catalysed by cystathionine gamma-synthase: QYQ96_01080; O-acetylhomoserine (thiol)-lyase: QYQ96_16970.
D-Mannitol 1-phosphate <=> D-Fructose 6-phosphate. D-Mannitol 1-phosphate + NAD+ <=> D-Fructose 6-phosphate + NADH + H+ (R00758, EC 1.1.1.17). Catalysed by mannitol-1-phosphate 5-dehydrogenase: QYQ96_17445.
Nicotinamide-beta-riboside <=> Nicotinamide. Nicotinamide-beta-riboside + Orthophosphate <=> Nicotinamide + alpha-D-Ribose 1-phosphate (R02294, EC 2.4.2.1). Catalysed by purine-nucleoside phosphorylase: deoD.
Nicotinamide-beta-riboside <=> Nicotinamide D-ribonucleotide. Nicotinamide D-ribonucleotide + H2O <=> Nicotinamide-beta-riboside + Orthophosphate (R02323, EC 3.1.3.5). Catalysed by 5'-nucleotidase: QYQ96_14515; 5'/3'-nucleotidase: surE; 5'-nucleotidase / UDP-sugar diphosphatase: ushA.
Nicotinamide D-ribonucleotide <=> NAD+. NAD+ + H2O <=> AMP + Nicotinamide D-ribonucleotide (R00103, EC 3.6.1.22, 3.6.1.9). Catalysed by NAD+ diphosphatase: nudC; nucleoside triphosphate diphosphatase: mazG.
Nicotinamide D-ribonucleotide <=> NAD+. ATP + Nicotinamide D-ribonucleotide <=> Diphosphate + NAD+ (R00137, EC 2.7.7.18). Catalysed by nicotinate-nucleotide adenylyltransferase: QYQ96_18880.
Nicotinamide D-ribonucleotide <=> Nicotinate D-ribonucleotide. Nicotinamide D-ribonucleotide + H2O <=> Nicotinate D-ribonucleotide + Ammonia (R02322, EC 3.5.1.42). Catalysed by nicotinamide-nucleotide amidase: pncC (QYQ96_11155).
Deoxycytidine <=> Deoxyuridine. Deoxycytidine + H2O <=> Deoxyuridine + Ammonia (R02485, EC 3.5.4.5). Catalysed by cytidine deaminase: cdd.
Deoxyuridine <=> dUMP. ATP + Deoxyuridine <=> ADP + dUMP (R02099, EC 2.7.1.21). Catalysed by thymidine kinase: QYQ96_08070.
Deoxyuridine <=> dUMP. dUMP + H2O <=> Deoxyuridine + Orthophosphate (R02102, EC 3.1.3.5, 3.1.3.89, 3.1.3.-). Catalysed by 5'-nucleotidase: QYQ96_14515; 5'/3'-nucleotidase: surE; 5'-deoxynucleotidase: yfbR; pyrimidine 5'-nucleotidase: yjjG; 5'-nucleotidase / UDP-sugar diphosphatase: ushA.
Deoxyuridine <=> Uracil. Deoxyuridine + Orthophosphate <=> Uracil + 2-Deoxy-D-ribose 1-phosphate (R02484, EC 2.4.2.3, 2.4.2.4, 2.4.2.1). Catalysed by uridine phosphorylase: udp; thymidine phosphorylase: deoA; purine-nucleoside phosphorylase: deoD.
(R)-S-Lactoylglutathione <=> Methylglyoxal. (R)-S-Lactoylglutathione <=> Glutathione + Methylglyoxal (R02530, EC 4.4.1.5). Catalysed by lactoylglutathione lyase: QYQ96_04420, gloA (QYQ96_08975).
Mannitol <=> D-Mannitol 1-phosphate. Protein N(pi)-phospho-L-histidine + Mannitol <=> Protein histidine + D-Mannitol 1-phosphate (R02704, EC 2.7.1.197). Catalysed by mannitol PTS system EIICBA or EIICB component: QYQ96_17440.
beta-D-Fructose 6-phosphate <=> alpha-D-Glucose 6-phosphate. alpha-D-Glucose 6-phosphate <=> beta-D-Fructose 6-phosphate (R02740, EC 5.3.1.9). Catalysed by glucose-6-phosphate isomerase: pgi.
2-Deoxy-D-ribose 1-phosphate <=> 2-Deoxy-D-ribose 5-phosphate (R02749, EC 5.4.2.7). Catalysed by phosphopentomutase: deoB.
2-Deoxy-D-ribose 5-phosphate <=> D-Glyceraldehyde 3-phosphate. 2-Deoxy-D-ribose 5-phosphate <=> D-Glyceraldehyde 3-phosphate + Acetaldehyde (R01066, EC 4.1.2.4). Catalysed by deoxyribose-phosphate aldolase: deoC (QYQ96_02695).
2-Deoxy-D-ribose 5-phosphate <=> Deoxyribose. 2-Deoxy-D-ribose 5-phosphate + ADP <=> Deoxyribose + ATP (R02750, EC 2.7.1.15). Catalysed by ribokinase: rbsK.
3-Oxoacyl-[acyl-carrier protein] <=> (3R)-3-Hydroxyacyl-[acyl-carrier protein]. (3R)-3-Hydroxyacyl-[acyl-carrier protein] + NADP+ <=> 3-Oxoacyl-[acyl-carrier protein] + NADPH + H+ (R02767, EC 1.1.1.100). Catalysed by 3-oxoacyl-[acyl-carrier protein] reductase: fabG, QYQ96_13315.
(3R)-3-Hydroxyacyl-[acyl-carrier protein] <=> trans-2,3-Dehydroacyl-[acyl-carrier protein]. (3R)-3-Hydroxyacyl-[acyl-carrier protein] <=> trans-2,3-Dehydroacyl-[acyl-carrier protein] + H2O (R10208, EC 4.2.1.59). Catalysed by 3-hydroxyacyl-[acyl-carrier protein] dehydratase / trans-2-decenoyl-[acyl-carrier protein] isomerase: fabA; 3-hydroxyacyl-[acyl-carrier-protein] dehydratase: fabZ.
UDP-N-acetylmuramoyl-L-alanine <=> UDP-N-acetylmuramoyl-L-alanyl-D-glutamate. ATP + UDP-N-acetylmuramoyl-L-alanine + D-Glutamate <=> ADP + Orthophosphate + UDP-N-acetylmuramoyl-L-alanyl-D-glutamate (R02783, EC 6.3.2.9). Catalysed by UDP-N-acetylmuramoylalanine--D-glutamate ligase: murD (QYQ96_02460).
UDP-N-acetylmuramoyl-L-alanyl-gamma-D-glutamyl-L-lysine <=> UDPMurNAc(oyl-L-Ala-D-gamma-Glu-L-Lys-D-Ala-D-Ala). ATP + UDP-N-acetylmuramoyl-L-alanyl-gamma-D-glutamyl-L-lysine + D-Alanyl-D-alanine <=> ADP + Orthophosphate + UDPMurNAc(oyl-L-Ala-D-gamma-Glu-L-Lys-D-Ala-D-Ala) (R04573, EC 6.3.2.10). Catalysed by UDP-N-acetylmuramoyl-tripeptide--D-alanyl-D-alanine ligase: murF.
UDPMurNAc(oyl-L-Ala-D-gamma-Glu-L-Lys-D-Ala-D-Ala) <=> MurAc(oyl-L-Ala-D-gamma-Glu-L-Lys-D-Ala-D-Ala)-diphospho-undecaprenol. UDPMurNAc(oyl-L-Ala-D-gamma-Glu-L-Lys-D-Ala-D-Ala) + di-trans,poly-cis-Undecaprenyl phosphate <=> UMP + MurAc(oyl-L-Ala-D-gamma-Glu-L-Lys-D-Ala-D-Ala)-diphospho-undecaprenol (R05629, EC 2.7.8.13). Catalysed by phospho-N-acetylmuramoyl-pentapeptide-transferase: mraY.
MurAc(oyl-L-Ala-D-gamma-Glu-L-Lys-D-Ala-D-Ala)-diphospho-undecaprenol <=> Undecaprenyl-diphospho-N-acetylmuramoyl-(N-acetylglucosamine)-L-alanyl-gamma-D-glutamyl-L-lysyl-D-alanyl-D-alanine. MurAc(oyl-L-Ala-D-gamma-Glu-L-Lys-D-Ala-D-Ala)-diphospho-undecaprenol + UDP-N-acetyl-alpha-D-glucosamine <=> Undecaprenyl-diphospho-N-acetylmuramoyl-(N-acetylglucosamine)-L-alanyl-gamma-D-glutamyl-L-lysyl-D-alanyl-D-alanine + UDP (R05662, EC 2.4.1.227). Catalysed by UDP-N-acetylglucosamine--N-acetylmuramyl-(pentapeptide) pyrophosphoryl-undecaprenol N-acetylglucosamine transferase: murG.
XTP <=> Xanthosine 5'-phosphate. XTP + H2O <=> Xanthosine 5'-phosphate + Diphosphate (R02720, EC 3.6.1.66). Catalysed by XTP/dITP diphosphohydrolase: QYQ96_11460.
Pantetheine <=> Pantetheine 4'-phosphate. ATP + Pantetheine <=> ADP + Pantetheine 4'-phosphate (R02971, EC 2.7.1.33). Catalysed by type I pantothenate kinase: coaA.
UDP-N-acetylmuramoyl-L-alanine <=> UDP-N-acetylmuramate. ATP + UDP-N-acetylmuramate + L-Alanine <=> ADP + Orthophosphate + UDP-N-acetylmuramoyl-L-alanine (R03193, EC 6.3.2.8). Catalysed by UDP-N-acetylmuramate--alanine ligase: murC (QYQ96_02475).
O-Acetyl-L-homoserine <=> L-Cystathionine. O-Acetyl-L-homoserine + L-Cysteine <=> L-Cystathionine + Acetate (R03217, EC 2.5.1.48). Catalysed by cystathionine gamma-synthase: QYQ96_01080.
2',3'-Cyclic AMP <=> 3'-AMP. 2',3'-Cyclic AMP + H2O <=> 3'-AMP (R03537, EC 3.1.4.16). Catalysed by 2',3'-cyclic-nucleotide 2'-phosphodiesterase / 3'-nucleotidase: cpdB (QYQ96_01655), QYQ96_02400.
3'-AMP <=> Adenosine. 3'-AMP + H2O <=> Adenosine + Orthophosphate (R01562, EC 3.1.3.6). Catalysed by 2',3'-cyclic-nucleotide 2'-phosphodiesterase / 3'-nucleotidase: cpdB, QYQ96_02400; 5'/3'-nucleotidase: surE.
2',3'-Cyclic UMP <=> 3'-UMP. 2',3'-Cyclic UMP + H2O <=> 3'-UMP (R03538, EC 3.1.4.16). Catalysed by 2',3'-cyclic-nucleotide 2'-phosphodiesterase / 3'-nucleotidase: cpdB, QYQ96_02400.
3'-UMP <=> Uridine. 3'-UMP + H2O <=> Uridine + Orthophosphate (R01877, EC 3.1.3.6). Catalysed by 2',3'-cyclic-nucleotide 2'-phosphodiesterase / 3'-nucleotidase: cpdB, QYQ96_02400; 5'/3'-nucleotidase: surE.
Carbamate <=> Carbamoyl phosphate. ATP + Carbamate <=> ADP + Carbamoyl phosphate (R01395, EC 6.3.5.5). Catalysed by carbamoyl-phosphate synthase large subunit: carB; carbamoyl-phosphate synthase small subunit: carA.
Glutaminyl-tRNA <=> L-Glutamine. ATP + L-Glutamine + tRNA(Gln) <=> AMP + Diphosphate + Glutaminyl-tRNA (R03652, EC 6.1.1.18). Catalysed by glutaminyl-tRNA synthetase: glnS (QYQ96_09030).
Phylloquinone <=> Phylloquinol. Phylloquinone + NADH + H+ <=> Phylloquinol + NAD+ (R03816, EC 1.6.5.2). Catalysed by NAD(P)H dehydrogenase (quinone): wrbA.
2',3'-Cyclic CMP <=> 3'-CMP. 2',3'-Cyclic CMP + H2O <=> 3'-CMP (R03929, EC 3.1.4.16). Catalysed by 2',3'-cyclic-nucleotide 2'-phosphodiesterase / 3'-nucleotidase: cpdB, QYQ96_02400.
3'-CMP <=> Cytidine. 3'-CMP + H2O <=> Cytidine + Orthophosphate (R02370, EC 3.1.3.6). Catalysed by 2',3'-cyclic-nucleotide 2'-phosphodiesterase / 3'-nucleotidase: cpdB, QYQ96_02400; 5'/3'-nucleotidase: surE.
3-Hydroxyisovaleryl-CoA <=> 3-Methylcrotonyl-CoA. 3-Hydroxyisovaleryl-CoA <=> 3-Methylcrotonyl-CoA + H2O (R04137, EC 4.2.1.17). Catalysed by 3-hydroxyacyl-CoA dehydrogenase / enoyl-CoA hydratase / 3-hydroxybutyryl-CoA epimerase: fadJ; 3-hydroxyacyl-CoA dehydrogenase / enoyl-CoA hydratase / 3-hydroxybutyryl-CoA epimerase / enoyl-CoA isomerase: fadB.
2-Aminoethylphosphonate <=> Phosphonoacetaldehyde. 2-Aminoethylphosphonate + Pyruvate <=> Phosphonoacetaldehyde + L-Alanine (R04152, EC 2.6.1.37). Catalysed by 2-aminoethylphosphonate-pyruvate transaminase: phnW (QYQ96_14235).
Globoside <=> alpha-D-Galactosyl-(1->4)-beta-D-galactosyl-(1->4)-beta-D-glucosyl-(1<->1)-ceramide. alpha-D-Galactosyl-(1->4)-beta-D-galactosyl-(1->4)-beta-D-glucosyl-(1<->1)-ceramide + N-Acetyl-D-galactosamine <=> Globoside + H2O (R04184, EC 3.2.1.52). Catalysed by hexosaminidase: QYQ96_03285, QYQ96_10800.
alpha-D-Galactosyl-(1->4)-beta-D-galactosyl-(1->4)-beta-D-glucosyl-(1<->1)-ceramide <=> Lactosylceramide. alpha-D-Galactosyl-(1->4)-beta-D-galactosyl-(1->4)-beta-D-glucosyl-(1<->1)-ceramide + H2O <=> D-Galactose + Lactosylceramide (R03618, EC 3.2.1.22). Catalysed by alpha-galactosidase: QYQ96_05775.
(2S,3S)-3-Hydroxy-2-methylbutanoyl-CoA <=> 2-Methylacetoacetyl-CoA. (2S,3S)-3-Hydroxy-2-methylbutanoyl-CoA + NAD+ <=> 2-Methylacetoacetyl-CoA + NADH + H+ (R04203, EC 1.1.1.35). Catalysed by 3-hydroxyacyl-CoA dehydrogenase / enoyl-CoA hydratase / 3-hydroxybutyryl-CoA epimerase: fadJ; 3-hydroxyacyl-CoA dehydrogenase / enoyl-CoA hydratase / 3-hydroxybutyryl-CoA epimerase / enoyl-CoA isomerase: fadB.
(2S,3S)-3-Hydroxy-2-methylbutanoyl-CoA <=> 2-Methylbut-2-enoyl-CoA. (2S,3S)-3-Hydroxy-2-methylbutanoyl-CoA <=> 2-Methylbut-2-enoyl-CoA + H2O (R04204, EC 4.2.1.17). Catalysed by 3-hydroxyacyl-CoA dehydrogenase / enoyl-CoA hydratase / 3-hydroxybutyryl-CoA epimerase: fadJ; 3-hydroxyacyl-CoA dehydrogenase / enoyl-CoA hydratase / 3-hydroxybutyryl-CoA epimerase / enoyl-CoA isomerase: fadB.
N-Acetyl-D-galactosaminyl-(N-acetylneuraminyl)-D-galactosyl-D-glucosylceramide <=> GM3. N-Acetyl-D-galactosaminyl-(N-acetylneuraminyl)-D-galactosyl-D-glucosylceramide + H2O <=> GM3 + N-Acetyl-D-galactosamine (R04586, EC 3.2.1.52). Catalysed by hexosaminidase: QYQ96_03285, QYQ96_10800.
L-Selenocysteine <=> L-Selenocystathionine. O-Phosphorylhomoserine + L-Selenocysteine <=> L-Selenocystathionine + Orthophosphate (R04944, EC 2.5.1.48). Catalysed by cystathionine gamma-synthase: QYQ96_01080.
L-Selenocystathionine <=> Selenohomocysteine. L-Selenocystathionine + H2O <=> Selenohomocysteine + Ammonia + Pyruvate (R04941, EC 4.4.1.13). Catalysed by cysteine-S-conjugate beta-lyase: QYQ96_05855.
Selenohomocysteine <=> L-Selenomethionine. Selenohomocysteine + 5-Methyltetrahydropteroyltri-L-glutamate <=> L-Selenomethionine + Tetrahydropteroyltri-L-glutamate (R09365, EC 2.1.1.13, 2.1.1.14). Catalysed by 5-methyltetrahydrofolate--homocysteine methyltransferase: metH; 5-methyltetrahydropteroyltriglutamate--homocysteine methyltransferase: metE.
L-Selenomethionine <=> Selenomethionyl-tRNA(Met). ATP + L-Selenomethionine + tRNA(Met) <=> AMP + Diphosphate + Selenomethionyl-tRNA(Met) (R04773, EC 6.1.1.10). Catalysed by methionyl-tRNA synthetase: metG (QYQ96_08860).
L-Selenocysteine <=> L-Selenocystathionine. O-Succinyl-L-homoserine + L-Selenocysteine <=> L-Selenocystathionine + Succinate (R04946, EC 2.5.1.48). Catalysed by cystathionine gamma-synthase: QYQ96_01080.
GA2 <=> Lactosylceramide. GA2 + H2O <=> Lactosylceramide + N-Acetyl-D-galactosamine (R03492, EC 3.2.1.52). Catalysed by hexosaminidase: QYQ96_03285, QYQ96_10800.
2',3'-Cyclic GMP <=> Guanosine 3'-phosphate. 2',3'-Cyclic GMP + H2O <=> Guanosine 3'-phosphate (R05135, EC 3.1.4.16). Catalysed by 2',3'-cyclic-nucleotide 2'-phosphodiesterase / 3'-nucleotidase: cpdB, QYQ96_02400.
Guanosine 3'-phosphate <=> Guanosine. Guanosine 3'-phosphate + H2O <=> Guanosine + Orthophosphate (R02148, EC 3.1.3.6). Catalysed by 2',3'-cyclic-nucleotide 2'-phosphodiesterase / 3'-nucleotidase: cpdB, QYQ96_02400; 5'/3'-nucleotidase: surE.
trans-3-Chloroallyl aldehyde <=> trans-3-Chloro-2-propene-1-ol. trans-3-Chloro-2-propene-1-ol + NAD+ <=> trans-3-Chloroallyl aldehyde + NADH + H+ (R05233, EC 1.1.1.1). Catalysed by acetaldehyde dehydrogenase / alcohol dehydrogenase: adhE.
cis-3-Chloroallyl aldehyde <=> cis-3-Chloro-2-propene-1-ol. cis-3-Chloro-2-propene-1-ol + NAD+ <=> cis-3-Chloroallyl aldehyde + NADH + H+ (R05234, EC 1.1.1.1). Catalysed by acetaldehyde dehydrogenase / alcohol dehydrogenase: adhE.
Reduced riboflavin <=> Riboflavin. Reduced riboflavin + NADP+ <=> Riboflavin + NADPH + H+ (R05707, EC 1.5.1.41). Catalysed by NAD(P)H-flavin reductase: fre.
L-Allothreonine <=> Glycine. L-Allothreonine <=> Glycine + Acetaldehyde (R06171, EC 4.1.2.48). Catalysed by threonine aldolase: ltaE.
(R)-Lipoate <=> Lipoyl-AMP. ATP + (R)-Lipoate <=> Diphosphate + Lipoyl-AMP (R07770, EC 6.3.1.20). Catalysed by lipoate---protein ligase: QYQ96_06985.
N-Acetyl-D-galactosamine <=> N-Acetyl-D-galactosamine 6-phosphate. N-Acetyl-D-galactosamine + Protein N(pi)-phospho-L-histidine <=> N-Acetyl-D-galactosamine 6-phosphate + Protein histidine (R08366, EC 2.7.1.-). Catalysed by N-acetylgalactosamine PTS system EIIA component: agaF (QYQ96_08640); N-acetylgalactosamine PTS system EIIB component: agaV (QYQ96_08655); N-acetylgalactosamine PTS system EIIC component: agaW (QYQ96_08650); N-acetylgalactosamine PTS system EIID component: agaE (QYQ96_08645).
N-Acetyl-D-galactosamine 6-phosphate <=> D-Galactosamine 6-phosphate. N-Acetyl-D-galactosamine 6-phosphate + H2O <=> D-Galactosamine 6-phosphate + Acetate (R05168, EC 3.5.1.-). Catalysed by N-acetylgalactosamine-6-phosphate deacetylase: nagA (QYQ96_08635).
D-Galactosamine <=> D-Galactosamine 6-phosphate. D-Galactosamine + Protein N(pi)-phospho-L-histidine <=> D-Galactosamine 6-phosphate + Protein histidine (R08367, EC 2.7.1.-). Catalysed by N-acetylgalactosamine PTS system EIIA component: agaF.
Reduced riboflavin <=> Riboflavin. Reduced riboflavin + NAD+ <=> Riboflavin + NADH + H+ (R09750, EC 1.5.1.41). Catalysed by NAD(P)H-flavin reductase: fre.
(S)-2-Aminobutanoate <=> 2-Oxobutanoate. (S)-2-Aminobutanoate + 2-Oxoglutarate <=> 2-Oxobutanoate + L-Glutamate (R10991, EC 2.6.1.42). Catalysed by branched-chain amino acid aminotransferase: ilvE.
(S)-2-Aminobutanoate <=> gamma-L-Glutamyl-L-2-aminobutyrate. ATP + L-Glutamate + (S)-2-Aminobutanoate <=> ADP + Orthophosphate + gamma-L-Glutamyl-L-2-aminobutyrate (R10993, EC 6.3.2.2). Catalysed by glutamate---cysteine ligase: gshA.
gamma-L-Glutamyl-L-2-aminobutyrate <=> Ophthalmate. ATP + gamma-L-Glutamyl-L-2-aminobutyrate + Glycine <=> ADP + Orthophosphate + Ophthalmate (R10994, EC 6.3.2.3). Catalysed by glutathione synthase: gshB.
(R)-Lipoate <=> Enzyme N6-(lipoyl)lysine. ATP + (R)-Lipoate + [Lipoyl-carrier protein]-L-lysine <=> Protein N6-(lipoyl)lysine + AMP + Diphosphate (R11143, EC 6.3.1.20). Catalysed by lipoate---protein ligase: QYQ96_06985.
Oxamate <=> Oxalate. Oxamate + H2O <=> Oxalate + Ammonia (R11617, EC 3.5.1.126). Catalysed by oxamate amidohydrolase: QYQ96_14460.
H. pylori KDO2-lipid IVA <=> Stearoyl-KDO2-lipid IVA. Octadecanoyl-[acyl-carrier protein] + H. pylori KDO2-lipid IVA <=> Stearoyl-KDO2-lipid IVA + Acyl-carrier protein (R12193, EC 2.3.1.-). Catalysed by Kdo2-lipid IVA lauroyltransferase/acyltransferase: lpxL.
Acyl-[acyl-carrier protein] <=> Acyl phosphate. Acyl-[acyl-carrier protein] + Orthophosphate <=> Acyl phosphate + Acyl-carrier protein (R12240, EC 2.3.1.274). Catalysed by phosphate acyltransferase: plsX (QYQ96_04310).
(R)-Lipoate <=> Lipoylprotein. ATP + (R)-Lipoate + Glycine cleavage system H <=> Lipoylprotein + AMP + Diphosphate (R12433, EC 6.3.1.20). Catalysed by lipoate---protein ligase: QYQ96_06985.
Dihydrolipoate <=> Dihydrolipoyl-AMP. ATP + Dihydrolipoate <=> Dihydrolipoyl-AMP + Diphosphate (R12434). Catalysed by lipoate---protein ligase: QYQ96_06985.
Acyl-[acyl-carrier protein] + Malonyl-[acyl-carrier protein] <=> 3-Oxoacyl-[acyl-carrier protein] + CO2 + Acyl-carrier protein (R02768, EC 2.3.1.179, 2.3.1.41). Catalysed by 3-oxoacyl-[acyl-carrier-protein] synthase I: fabB, QYQ96_13325; 3-oxoacyl-[acyl-carrier-protein] synthase II: fabF, QYQ96_13310.

[Other genes on the map]
ccoN (QYQ96_06780): cytochrome-c oxidase, cbb3-type subunit I [K00404; EC 7.1.1.9]
ccoO (QYQ96_06785): cytochrome-c oxidase, cbb3-type subunit II [K00405]
ccoP (QYQ96_06795): cytochrome-c oxidase, cbb3-type subunit III [K00406]
QYQ96_06790: CcoQ/FixQ family Cbb3-type cytochrome c oxidase assembly chaperone [K00407]
petA (QYQ96_10980): ubiquinol-cytochrome c reductase iron-sulfur subunit [K00411; EC 7.1.1.8]
QYQ96_10975: cytochrome bc complex cytochrome b subunit [K00412]
QYQ96_10970: cytochrome c1 [K00413]
cydX (QYQ96_05245): cytochrome bd-I oxidase subunit CydX [K00424; EC 7.1.1.7]
atpB (QYQ96_13120): F0F1 ATP synthase subunit A [K02108]
atpF (QYQ96_13110): F0F1 ATP synthase subunit B [K02109]
atpE (QYQ96_13115): F0F1 ATP synthase subunit C [K02110]
atpA (QYQ96_13100): F0F1 ATP synthase subunit alpha [K02111; EC 7.1.2.2, 7.2.2.1]
atpD (QYQ96_13090): F0F1 ATP synthase subunit beta [K02112; EC 7.1.2.2, 7.2.2.1]
atpH (QYQ96_13105): F0F1 ATP synthase subunit delta [K02113]
QYQ96_13085: F0F1 ATP synthase subunit epsilon [K02114]
atpG (QYQ96_13095): F0F1 ATP synthase subunit gamma [K02115]
nagB (QYQ96_18340): glucosamine-6-phosphate deaminase [K02564; EC 3.5.99.6]
waaF (QYQ96_12670): lipopolysaccharide heptosyltransferase II [K02843; EC 2.4.99.24]
torC (QYQ96_05765): pentaheme c-type cytochrome TorC [K03532]
torD (QYQ96_05615): molecular chaperone TorD [K03533]
QYQ96_02440: penicillin-binding transpeptidase domain-containing protein [K03587; EC 3.4.16.4]
QYQ96_05005: NAD(P)/FAD-dependent oxidoreductase [K03885; EC 1.6.5.9]
mrcB (QYQ96_10855): penicillin-binding protein 1B [K05365; EC 2.4.99.28, 3.4.16.4]
QYQ96_01290: penicillin-binding protein 1A [K05366; EC 2.4.99.28, 3.4.16.4]
mrdA (QYQ96_09240): penicillin-binding protein 2 [K05515; EC 3.4.16.4]
QYQ96_09255: serine hydrolase [K07258; EC 3.4.16.4]
QYQ96_16330: D-alanyl-D-alanine carboxypeptidase family protein [K07258; EC 3.4.16.4]
dacB (QYQ96_10715): serine-type D-Ala-D-Ala carboxypeptidase [K07259; EC 3.4.16.4, 3.4.21.-]
QYQ96_04660: NapC/NirT family cytochrome c [K07821]
QYQ96_10595: SCP2 domain-containing protein [K24843]

[Modules complete in this genome]
Valine/isoleucine biosynthesis, pyruvate => valine / 2-oxobutanoate => isoleucine (M00019)
Serine biosynthesis, glycerate-3P => serine (M00020)
Cysteine biosynthesis, serine => cysteine (M00021)
Shikimate pathway, phosphoenolpyruvate + erythrose-4P => chorismate (M00022)
Tryptophan biosynthesis, chorismate => tryptophan (M00023)
Phenylalanine biosynthesis, chorismate => phenylpyruvate => phenylalanine (M00024)
Tyrosine biosynthesis, chorismate => HPP => tyrosine (M00025)
Riboflavin biosynthesis, plants and bacteria, GTP => riboflavin/FMN/FAD (M00125)
Tetrahydrofolate biosynthesis, GTP => THF (M00126)
Fumarate reductase, prokaryotes (M00150)
Histidine biosynthesis, PRPP => histidine (M00026)
Ornithine biosynthesis, glutamate => ornithine (M00028)
Thiamine biosynthesis, prokaryotes, AIR (+ DXP/tyrosine) => TMP/TPP (M00127)
De novo purine biosynthesis, PRPP + glutamine => IMP (M00048)
Adenine ribonucleotide biosynthesis, IMP => ADP,ATP (M00049)
Guanine ribonucleotide biosynthesis, IMP => GDP,GTP (M00050)
De novo pyrimidine biosynthesis, glutamine (+ PRPP) => UMP (M00051)
Pyrimidine ribonucleotide biosynthesis, UMP => UDP/UTP,CDP/CTP (M00052)
Cytochrome c oxidase, cbb3-type (M00156)
Ectoine biosynthesis, aspartate => ectoine (M00033)
Deoxyribonucleotide biosynthesis, ADP/GDP/CDP/UDP => dATP/dGTP/dCTP/dUTP (M00053)
beta-Oxidation, acyl-CoA synthesis (M00086)
KDO2-lipid A biosynthesis, Raetz pathway, LpxL-LpxM type (M00060)
Glucuronate degradation, glucuronate => pyruvate + glyceraldehyde-3P (M00061)
CMP-KDO biosynthesis, ribulose-5P => CMP-KDO (M00063)
ADP-LDmanHep biosynthesis, sedoheptulose-7P => ADP-LDmanHep (M00064)
C1-unit interconversion, prokaryotes (M00140)
Cytochrome bd ubiquinol oxidase (M00153)
Tyrosine degradation, tyrosine => homogentisate (M00044)
Histidine degradation, histidine => N-formiminoglutamate => glutamate (M00045)
Succinate dehydrogenase, prokaryotes (M00149)
Citrate cycle, first carbon oxidation, oxaloacetate => 2-oxoglutarate (M00010)
Citrate cycle, second carbon oxidation, 2-oxoglutarate => oxaloacetate (M00011)
Glyoxylate cycle (M00012)
Glycolysis, core module involving three-carbon compounds (M00002)
Gluconeogenesis, oxaloacetate => fructose-6P (M00003)
Pentose phosphate pathway (Pentose phosphate cycle) (M00004)
PRPP biosynthesis, ribose-5P => PRPP (M00005)
Pentose phosphate pathway, oxidative phase, glucose-6P => ribulose-5P (M00006)
NAD biosynthesis, aspartate => quinolinate => NAD (M00115)
Menaquinone biosynthesis, chorismate (+ polyprenyl-PP) => menaquinol (M00116)
Ubiquinone biosynthesis, prokaryotes, chorismate (+ polyprenyl-PP) => ubiquinol (M00117)
Glutathione biosynthesis, glutamate => glutathione (M00118)
Pentose phosphate pathway, non-oxidative phase, fructose-6P => ribose-5P (M00007)
Entner-Doudoroff pathway, glucose-6P => glyceraldehyde-3P + pyruvate (M00008)
Citrate cycle (TCA cycle, Krebs cycle) (M00009)
Proline biosynthesis, glutamate => proline (M00015)
Lysine biosynthesis, succinyl-DAP pathway, aspartate => lysine (M00016)
Methionine biosynthesis, aspartate => homoserine => methionine (M00017)
Threonine biosynthesis, aspartate => homoserine => threonine (M00018)
Coenzyme A biosynthesis, pantothenate => CoA (M00120)
Heme biosynthesis, plants and bacteria, glutamate => heme (M00121)
Cobalamin biosynthesis, cobyrinate a,c-diamide => cobalamin (M00122)
Biotin biosynthesis, pimeloyl-ACP/CoA => biotin (M00123)
Pyridoxal phosphate biosynthesis, erythrose-4P => pyridoxal-P (M00124)
Assimilatory sulfate reduction, sulfate => H2S (M00176)
Cytochrome bc1 complex respiratory unit (M00151)
Glycine cleavage system (M00621)
Galactose degradation, Leloir pathway, galactose => alpha-D-glucose-1P (M00632)
UDP-Gal biosynthesis, Gal => UDP-Gal (M00554)
Isoleucine biosynthesis, threonine => 2-oxobutanoate => isoleucine (M00570)
F-type ATPase, prokaryotes and chloroplasts (M00157)
Phosphate acetyltransferase-acetate kinase pathway, acetyl-CoA => acetate (M00579)
Leucine biosynthesis, 2-oxoisovalerate => 2-oxoisocaproate (M00432)
Fatty acid biosynthesis, initiation (M00082)
Fatty acid biosynthesis, elongation (M00083)
CAM (Crassulacean acid metabolism), dark (M00168)
Pyruvate oxidation, pyruvate => acetyl-CoA (M00307)
beta-Oxidation (M00087)
Phosphatidylethanolamine (PE) biosynthesis, PA => PS => PE (M00093)
Arginine biosynthesis, ornithine => arginine (M00844)
Glycogen biosynthesis, glucose-1P => glycogen/starch (M00854)
Lipoic acid biosynthesis, plants and bacteria, octanoyl-ACP => dihydrolipoyl-E2/H (M00881)
Molybdenum cofactor biosynthesis, GTP => molybdenum cofactor (M00880)
Proline degradation, proline => glutamate (M00970)
UDP-GlcNAc biosynthesis, prokaryotes, Fru-6P => UDP-GlcNAc (M00909)
Aerobactin biosynthesis, lysine => aerobactin (M00918)
Ubiquinone biosynthesis, O2-independent, prokaryotes, chorismate (+ polyprenyl-PP) => ubiquinol (M00989)
UDP-MurNAc biosynthesis, Fru-6P => UDP-MurNAc (M00995)
PreQ1 biosynthesis, GTP => 7-Aminomethyl-7-deazaguanine (M00988)
UDP-QuiNAc biosynthesis, UDP-GlcNAc => UDP-QuiNAc (M01009)
UDP-ManNAcA biosynthesis, UDP-GlcNAc => UDP-ManNAcA (M01014)
Methylcitrate cycle (M00982)

[Related pathways]
Glycolysis / Gluconeogenesis; Citrate cycle (TCA cycle); Pentose phosphate pathway; Pentose and glucuronate interconversions; Fructose and mannose metabolism; Galactose metabolism; Ascorbate and aldarate metabolism; Fatty acid biosynthesis; Fatty acid degradation; Ubiquinone and other terpenoid-quinone biosynthesis; Oxidative phosphorylation; Arginine biosynthesis; Purine metabolism; Pyrimidine metabolism; Alanine, aspartate and glutamate metabolism; Glycine, serine and threonine metabolism; Monobactam biosynthesis; Cysteine and methionine metabolism; Valine, leucine and isoleucine degradation; Valine, leucine and isoleucine biosynthesis; Lysine biosynthesis; Lysine degradation; Arginine and proline metabolism; Carbapenem biosynthesis; Histidine metabolism; Tyrosine metabolism; Phenylalanine metabolism; Benzoate degradation; Tryptophan metabolism; Phenylalanine, tyrosine and tryptophan biosynthesis; Novobiocin biosynthesis; beta-Alanine metabolism; Taurine and hypotaurine metabolism; Phosphonate and phosphinate metabolism; Selenocompound metabolism; Cyanoamino acid metabolism; D-Amino acid metabolism; Glutathione metabolism; Starch and sucrose metabolism; Other glycan degradation; Amino sugar and nucleotide sugar metabolism; Streptomycin biosynthesis; Lipopolysaccharide biosynthesis; O-Antigen nucleotide sugar biosynthesis; Exopolysaccharide biosynthesis; Peptidoglycan biosynthesis; Teichoic acid biosynthesis; Glycerolipid metabolism; Inositol phosphate metabolism; Glycerophospholipid metabolism; alpha-Linolenic acid metabolism; Sphingolipid metabolism; Pyruvate metabolism; Chloroalkane and chloroalkene degradation; Naphthalene degradation; Aminobenzoate degradation; Glyoxylate and dicarboxylate metabolism; Nitrotoluene degradation; Propanoate metabolism; Styrene degradation; Butanoate metabolism; C5-Branched dibasic acid metabolism; One carbon pool by folate; Methane metabolism; Thiamine metabolism; Riboflavin metabolism; Vitamin B6 metabolism; Nicotinate and nicotinamide metabolism; Pantothenate and CoA biosynthesis; Biotin metabolism; Lipoic acid metabolism; Folate biosynthesis; Porphyrin metabolism; Terpenoid backbone biosynthesis; Pinene, camphor and geraniol degradation; Nitrogen metabolism; Sulfur metabolism; Caprolactam degradation; Biosynthesis of various other secondary metabolites; Biosynthesis of various plant secondary metabolites; Biosynthesis of unsaturated fatty acids; Biosynthesis of siderophore group nonribosomal peptides
